Organism: Homo sapiens
Category: Metabolite Pathway / Metabolic

Steps
1. NADH + Dihydroxyacetone phosphate + Hydrogen Ion => NAD + Glycerol 3-phosphate; catalyst: Glycerol-3-phosphate dehydrogenase [NAD(+)], cytoplasmic (GPD1)
2. Isoeicosanoyl-CoA + Glycerol 3-phosphate => Coenzyme A + LPA(i-20:0/0:0); catalyst: Glycerol-3-phosphate acyltransferase 1, mitochondrial (GPAM)
3. LPA(i-20:0/0:0) + Lauroyl-CoA => Coenzyme A + PA(i-20:0/12:0); catalyst: 1-acyl-sn-glycerol-3-phosphate acyltransferase alpha (AGPAT1)
4. Water + PA(i-20:0/12:0) => DG(i-20:0/12:0/0:0) + Phosphate; catalyst: Phosphatidate phosphatase LPIN1 (LPIN1)
5. Anteisopentadecanoyl-CoA + DG(i-20:0/12:0/0:0) => Coenzyme A + TG(i-20:0/12:0/a-15:0); catalyst: Diacylglycerol O-acyltransferase 1 (DGAT1)

Linked pathways
Glycolysis via Dihydroxyacetone phosphate

Proteins
Glycerol-3-phosphate acyltransferase 1, mitochondrial (GPAM, Q9HCL2); Glycerol-3-phosphate dehydrogenase [NAD(+)], cytoplasmic (GPD1, P21695); 1-acyl-sn-glycerol-3-phosphate acyltransferase alpha (AGPAT1, Q99943); Diacylglycerol O-acyltransferase 1 (DGAT1, O75907); Phosphatidate phosphatase LPIN1 (LPIN1, Q14693)

Metabolites
Anteisopentadecanoyl-CoA; Coenzyme A; DG(i-20:0/12:0/0:0); Dihydroxyacetone phosphate; Glycerol 3-phosphate; Hydrogen Ion; Isoeicosanoyl-CoA; LPA(i-20:0/0:0); Lauroyl-CoA; NAD; NADH; PA(i-20:0/12:0); Phosphate; TG(i-20:0/12:0/a-15:0); Water

Description
A triglyceride (TG, triacylglycerol, TAG, or triacylglyceride) is an ester derived from glycerol and three fatty acids. Triglycerides are the main constituents of body fat in humans and other animals, as well as vegetable fat. They are also present in the blood to enable the bidirectional transference of adipose fat and blood glucose from the liver, and are a major component of human skin oils. (Wikipedia) De novo biosynthesis of triglycerides is also known as the phosphatidic acid pathway, and it is mainly associated with the liver and adipose tissue. All membrane-localized enzymes are coloured dark green in the image. First, dihydroxyacetone phosphate (or glycerone phosphate) from glycolysis is used by the cytosolic enzyme glycerol-3-phosphate dehydrogenase [NAD(+)] to synthesize sn-glycerol 3-phosphate. Second, the mitochondrial outer membrane enzyme glycerol-3-phosphate acyltransferase esterifies an acyl-group to the sn-1 position of sn-glycerol 3-phosphate to form 1-acyl-sn-glycerol 3-phosphate (lysophosphatidic acid or LPA). The next three steps are localized to the endoplasmic reticulum membrane. The enzyme 1-acyl-sn-glycerol-3-phosphate acyltransferase converts LPA into phosphatidic acid (1,2-diacyl-sn-glycerol 3-phosphate) by esterifying an acyl-group to the sn-2 position of the glycerol backbone. Next, magnesium-dependent phosphatidate phosphatase catalyzes the conversion of phosphatidic acid into diacylglycerol. Last, the enzyme diacylglycerol O-acyltransferase synthesizes triacylglycerol from diacylglycerol and a fatty acyl-CoA.

References
PMID 18238778, PMID 21873652, PMID 16214399, PMID 8944226, PMID 24549054, PMID 7772607, PMID 14702039, PMID 17974005

Pathway: De Novo Triacylglycerol Biosynthesis TG(i-20:0/12:0/a-15:0) (SMP0039880, PW040784)